Reactions with no subsystem in Bacillus subtilis subsp. subtilis str. 168 (part 2 of 3)
Subsystem of ibsu1147_bigg (kagekageyamayama/B.subtillis-EPS-GEM), a genome-scale metabolic model of Bacillus subtilis subsp. subtilis str. 168. It holds 309 reactions and 190 genes.

reaction | equation | compartment | EC | gene rule | PMID
rxn10261: CDP-diacylglycerol--glycerol-3-phosphate 3-phosphatidyltransferase (EC 2.7.8.5) | CDP-1,2-diisotetradecanoylglycerol + sn-Glycerol 3-phosphate <=> CMP + Diisotetradecanoylphosphatidylglycerophosphate | cytosol | 2.7.8.5 | pgsA | -
rxn10267: isotetradecanoyl-Phosphatidylglycerophosphate phosphohydrolase | Diisotetradecanoylphosphatidylglycerophosphate + H2O => Diisotetradecanoylphosphatidylglycerol + H+ + Orthophosphate | cytosol | 3.1.3.27 | - | -
rxn10330: isotetradecanoyl-lysylphosphatidylglycerol synthesis | ATP + Diisotetradecanoylphosphatidylglycerol + H+ + L-Lysine => AMP + Isotetradecanoyllysylphophatidylglycerol + Pyrophosphate | cytosol | - | - | -
rxn10339: Cardiolipin synthetase (EC 2.7.8.-) | 2 Diisotetradecanoylphosphatidylglycerol <=> Isotetradecanoylcardiolipin (B. subtilis) + Glycerol | cytosol | 2.7.8.- | clsA or clsC | -
rxn10334: Cardiolipin synthetase (EC 2.7.8.-) | 2 Phosphatidylglycerol dihexadecanoyl <=> Glycerol + Palmitoylcardiolipin (B. subtilis) | cytosol | 2.7.8.- | clsA or clsC | -
rxn10335: Cardiolipin synthetase (EC 2.7.8.-) | 2 Phosphatidylglycerol ditetradecanoyl <=> Glycerol + Myristoylcardiolipin (B. subtilis) | cytosol | 2.7.8.- | clsA or clsC | -
rxn10336: Cardiolipin synthetase (EC 2.7.8.-) | 2 Phosphatidylglycerol dioctadecanoyl <=> Glycerol + Stearoylcardiolipin (B. subtilis) | cytosol | 2.7.8.- | clsA or clsC | -
rxn10337: Cardiolipin synthetase (EC 2.7.8.-) | 2 Diisoheptadecanoylphosphatidylglycerol <=> Isoheptadecanoylcardiolipin (B. subtilis) + Glycerol | cytosol | 2.7.8.- | clsA or clsC | -
rxn10338: Cardiolipin synthetase (EC 2.7.8.-) | 2 Dianteisoheptadecanoylphosphatidylglycerol <=> Anteisoheptadecanoylcardiolipin (B. subtilis) + Glycerol | cytosol | 2.7.8.- | clsA or clsC | -
rxn10340: Cardiolipin synthetase (EC 2.7.8.-) | 2 Diisopentadecanoylphosphatidylglycerol <=> Glycerol + Isopentadecanoylcardiolipin (B. subtilis) | cytosol | 2.7.8.- | clsA or clsC | -
rxn10341: Cardiolipin synthetase (EC 2.7.8.-) | 2 Dianteisopentadecanoylphosphatidylglycerol <=> Anteisopentadecanoylcardiolipin (B. subtilis) + Glycerol | cytosol | 2.7.8.- | clsA or clsC | -
rxn10342: Cardiolipin synthetase (EC 2.7.8.-) | 2 Diisohexadecanoylphosphatidylglycerol <=> Glycerol + Isohexadecanoylcardiolipin (B. subtilis) | cytosol | 2.7.8.- | clsA or clsC | -
rxn10240: Diacylglycerol kinase (EC 2.7.1.107) | 1,2-diisotetradecanoyl-sn-glycerol 3-phosphate + H2O => 1,2-Diisotetradecanoyl-sn-glycerol + H+ + Orthophosphate | cytosol | 2.7.1.107 | unpK | -
rxn10255: Diacylglycerol kinase (EC 2.7.1.107) | ATP + 1,2-Diisotetradecanoyl-sn-glycerol => ADP + 1,2-diisotetradecanoyl-sn-glycerol 3-phosphate | cytosol | 2.7.1.107 | unpK | -
rxn10285: 1,2-diacylglycerol 3-glucosyltransferase (EC 2.4.1.157) | 1,2-Diisotetradecanoyl-sn-glycerol + UDP-glucose <=> Monoglucosyl-1,2 diisotetradecanoylglycerol + UDP | cytosol | 2.4.1.157 | ykoN | -
rxn10276: diglucosyldiacylglycerol synthase (LTA membrane anchor synthesis) | Monoglucosyl-1,2 diisotetradecanoylglycerol + UDP-glucose <=> Diglucosyl-1,2 diisotetradecanoylglycerol + UDP | cytosol | - | ugtP | -
rxn10249: isotetradecanoyl-UDP-glucosyltransferase (triglucosyl) | Diglucosyl-1,2 diisotetradecanoylglycerol + UDP-glucose <=> Triglucosyl-1,2 diisotetradecanoylglycerol + UDP | cytosol | - | - | -
rxn10294: CDP-glycerol:poly(glycerophosphate) glycerophosphotransferase (EC 2.7.8.12) | 24 CDP-glycerol + Diglucosyl-1,2 diisotetradecanoylglycerol <=> 24 CMP + Isotetradecanoyllipoteichoic acid (n=24), linked, unsubstituted | cytosol | 2.7.8.12 | tagF | -
rxn10303: Poly(glycerol-phosphate) alpha-glucosyltransferase (EC 2.4.1.52) | Isotetradecanoyllipoteichoic acid (n=24), linked, unsubstituted + 24 UDP-glucose <=> Isotetradecanoyllipoteichoic acid (n=24), linked, glucose substituted + 24 UDP | cytosol | 2.4.1.52 | tagE | -
rxn10200: Lipoteichoic acid biosynthesis | 0.003631 Anteisoheptadecanoyllipoteichoic acid (n=24), linked, N-acetyl-D-glucosamine + 0.00737 Anteisopentadecanoyllipoteichoic acid (n=24), linked, glucose substituted + 0.004053 Anteisoheptadecanoyllipoteichoic acid (n=24), linked, glucose substituted + 0.01585 Anteisopentadecanoyllipoteichoic acid (n=24), linked, unsubstituted + 0.004866 Palmitoyllipoteichoic acid (n=24), linked, unsubstituted + 0.001761 Stearoyllipoteichoic acid (n=24), linked, unsubstituted + 0.003687 Isoheptadecanoyllipoteichoic acid (n=24), linked, unsubstituted + 0.008667 Anteisoheptadecanoyllipoteichoic acid (n=24), linked, unsubstituted + 0.0005365 Isotetradecanoyllipoteichoic acid (n=24), linked, unsubstituted + 0.009356 Isopentadecanoyllipoteichoic acid (n=24), linked, unsubstituted + 0.002264 Isohexadecanoyllipoteichoic acid (n=24), linked, unsubstituted + 0.0005201 Myristoyllipoteichoic acid (n=24), linked, glucose substituted + 0.0002488 Isotetradecanoyllipoteichoic acid (n=24), linked, glucose substituted + 0.00435 Isopentadecanoyllipoteichoic acid (n=24), linked, glucose substituted + 0.0004655 Myristoyllipoteichoic acid (n=24), linked, N-acetyl-D-glucosamine + 0.0007401 Stearoyllipoteichoic acid (n=24), linked, N-acetyl-D-glucosamine + 0.001545 Isoheptadecanoyllipoteichoic acid (n=24), linked, N-acetyl-D-glucosamine + 0.006599 Anteisopentadecanoyllipoteichoic acid (n=24), linked, N-acetyl-D-glucosamine + 0.0009457 Isohexadecanoyllipoteichoic acid (n=24), linked, N-acetyl-D-glucosamine + 0.006441 Palmitoyllipoteichoic acid (n=24), linked, D-alanine substituted + 0.00148 Myristoyllipoteichoic acid (n=24), linked, D-alanine substituted + 0.002339 Stearoyllipoteichoic acid (n=24), linked, D-alanine substituted + 0.01149 Anteisoheptadecanoyllipoteichoic acid (n=24), linked, D-alanine substituted + 0.0007078 Isotetradecanoyllipoteichoic acid (n=24), linked, D-alanine substituted + 0.02094 Anteisopentadecanoyllipoteichoic acid (n=24), linked, D-alanine substituted + 0.002997 Isohexadecanoyllipoteichoic acid (n=24), linked, D-alanine substituted + 0.004889 Isoheptadecanoyllipoteichoic acid (n=24), linked, D-alanine substituted + 0.001056 Isohexadecanoyllipoteichoic acid (n=24), linked, glucose substituted + 0.001724 Isoheptadecanoyllipoteichoic acid (n=24), linked, glucose substituted + 0.01236 Isopentadecanoyllipoteichoic acid (n=24), linked, D-alanine substituted + 0.003895 Isopentadecanoyllipoteichoic acid (n=24), linked, N-acetyl-D-glucosamine + 0.0002227 Isotetradecanoyllipoteichoic acid (n=24), linked, N-acetyl-D-glucosamine + 0.001122 Myristoyllipoteichoic acid (n=24), linked, unsubstituted + 0.002032 Palmitoyllipoteichoic acid (n=24), linked, N-acetyl-D-glucosamine + 0.002269 Palmitoyllipoteichoic acid (n=24), linked, glucose substituted + 0.0008257 Stearoyllipoteichoic acid (n=24), linked, glucose substituted <=> Lipoteichoic acid content | cytosol | - | - | -
rxn10312: Undecaprenyl-phosphate N-acetylglucosaminyl 1-phosphate transferase (EC 2.7.8.-) | Isotetradecanoyllipoteichoic acid (n=24), linked, unsubstituted + 24 UDP-N-acetyl-D-glucosamine <=> Isotetradecanoyllipoteichoic acid (n=24), linked, N-acetyl-D-glucosamine + 24 UDP | cytosol | 2.7.8.- | tagO | -
rxn10321: Cell envelope-associated transcriptional attenuator LytR-CpsA-Psr, subfamily F2 (as in PMID19099556) | 24 D-Alanine + 24 ATP + Isotetradecanoyllipoteichoic acid (n=24), linked, unsubstituted => 24 AMP + Isotetradecanoyllipoteichoic acid (n=24), linked, D-alanine substituted + 24 Pyrophosphate | cytosol | - | tagV | -
rxn10208: Phosphate:acyl-ACP acyltransferase PlsX;Acyl-phosphate:glycerol-3-phosphate O-acyltransferase PlsY(BSU18070) | Iso-C15:0 CoA Isopentadecanoyl-CoA + sn-Glycerol 3-phosphate => CoA + 1-isopentadecanoyl-sn-glycerol 3-phosphate | cytosol | 2.3.1.15 | plsX and plsY | -
rxn10217: 1-acyl-sn-glycerol-3-phosphate acyltransferase (EC 2.3.1.51) | 1-isopentadecanoyl-sn-glycerol 3-phosphate + Iso-C15:0 CoA Isopentadecanoyl-CoA => CoA + 1,2-diisopentadecanoyl-sn-glycerol 3-phosphate | cytosol | 2.3.1.51 | plsC | -
rxn10223: Phosphatidate cytidylyltransferase (EC 2.7.7.41) | 1,2-diisopentadecanoyl-sn-glycerol 3-phosphate + CTP <=> CDP-1,2-diisopentadecanoylglycerol + Pyrophosphate | cytosol | 2.7.7.41 | cdsA | -
rxn10229: CDP-diacylglycerol--serine O-phosphatidyltransferase (EC 2.7.8.8) | CDP-1,2-diisopentadecanoylglycerol + L-Serine => CMP + Diisopentadecanoylphosphatidylserine + H+ | cytosol | 2.7.8.8 | pssA | -
rxn10235: Phosphatidylserine decarboxylase (EC 4.1.1.65) | Diisopentadecanoylphosphatidylserine + 2 H+ <=> CO2 + Diisopentadecanoylphosphatidylethanolamine | cytosol | 4.1.1.65 | psd | -
rxn10262: CDP-diacylglycerol--glycerol-3-phosphate 3-phosphatidyltransferase (EC 2.7.8.5) | CDP-1,2-diisopentadecanoylglycerol + sn-Glycerol 3-phosphate <=> CMP + Diisopentadecanoylphosphatidylglycerophosphate | cytosol | 2.7.8.5 | pgsA | -
rxn10268: isopentadecanoyl-Phosphatidylglycerophosphate phosphohydrolase | Diisopentadecanoylphosphatidylglycerophosphate + H2O => Diisopentadecanoylphosphatidylglycerol + H+ + Orthophosphate | cytosol | 3.1.3.27 | - | -
rxn10331: isopentadecanoyl-lysylphosphatidylglycerol synthesis | ATP + Diisopentadecanoylphosphatidylglycerol + H+ + L-Lysine => AMP + Isopentadecanoyllysylphophatidylglycerol + Pyrophosphate | cytosol | - | - | -
rxn10241: Diacylglycerol kinase (EC 2.7.1.107) | 1,2-diisopentadecanoyl-sn-glycerol 3-phosphate + H2O => 1,2-Diisopentadecanoyl-sn-glycerol + H+ + Orthophosphate | cytosol | 2.7.1.107 | unpK | -
rxn10256: Diacylglycerol kinase (EC 2.7.1.107) | ATP + 1,2-Diisopentadecanoyl-sn-glycerol => ADP + 1,2-diisopentadecanoyl-sn-glycerol 3-phosphate | cytosol | 2.7.1.107 | unpK | -
rxn10286: 1,2-diacylglycerol 3-glucosyltransferase (EC 2.4.1.157) | 1,2-Diisopentadecanoyl-sn-glycerol + UDP-glucose <=> Monoglucosyl-1,2 diisopentadecanoylglycerol + UDP | cytosol | 2.4.1.157 | ykoN | -
rxn10277: diglucosyldiacylglycerol synthase (LTA membrane anchor synthesis) | Monoglucosyl-1,2 diisopentadecanoylglycerol + UDP-glucose <=> Diglucosyl-1,2 diisopentadecanoylglycerol + UDP | cytosol | - | ugtP | -
rxn10250: isopentadecanoyl-UDP-glucosyltransferase (triglucosyl) | Diglucosyl-1,2 diisopentadecanoylglycerol + UDP-glucose <=> Triglucosyl-1,2 diisopentadecanoylglycerol + UDP | cytosol | - | - | -
rxn10295: CDP-glycerol:poly(glycerophosphate) glycerophosphotransferase (EC 2.7.8.12) | 24 CDP-glycerol + Diglucosyl-1,2 diisopentadecanoylglycerol <=> 24 CMP + Isopentadecanoyllipoteichoic acid (n=24), linked, unsubstituted | cytosol | 2.7.8.12 | tagF | -
rxn10304: Poly(glycerol-phosphate) alpha-glucosyltransferase (EC 2.4.1.52) | Isopentadecanoyllipoteichoic acid (n=24), linked, unsubstituted + 24 UDP-glucose <=> Isopentadecanoyllipoteichoic acid (n=24), linked, glucose substituted + 24 UDP | cytosol | 2.4.1.52 | tagE | -
rxn10313: Undecaprenyl-phosphate N-acetylglucosaminyl 1-phosphate transferase (EC 2.7.8.-) | Isopentadecanoyllipoteichoic acid (n=24), linked, unsubstituted + 24 UDP-N-acetyl-D-glucosamine <=> Isopentadecanoyllipoteichoic acid (n=24), linked, N-acetyl-D-glucosamine + 24 UDP | cytosol | 2.7.8.- | tagO | -
rxn10322: Cell envelope-associated transcriptional attenuator LytR-CpsA-Psr, subfamily F2 (as in PMID19099556) | 24 D-Alanine + 24 ATP + Isopentadecanoyllipoteichoic acid (n=24), linked, unsubstituted => 24 AMP + Isopentadecanoyllipoteichoic acid (n=24), linked, D-alanine substituted + 24 Pyrophosphate | cytosol | - | tagV | -
rxn10206: Phosphate:acyl-ACP acyltransferase PlsX;Acyl-phosphate:glycerol-3-phosphate O-acyltransferase PlsY(BSU18070) | Anteiso-C17:0 CoA Anteisoheptadecanoyl-CoA + sn-Glycerol 3-phosphate => CoA + 1-anteisoheptadecanoyl-sn-glycerol 3-phosphate | cytosol | 2.3.1.15 | plsX and plsY | -
rxn10215: 1-acyl-sn-glycerol-3-phosphate acyltransferase (EC 2.3.1.51) | 1-anteisoheptadecanoyl-sn-glycerol 3-phosphate + Anteiso-C17:0 CoA Anteisoheptadecanoyl-CoA => CoA + 1,2-dianteisoheptadecanoyl-sn-glycerol 3-phosphate | cytosol | 2.3.1.51 | plsC | -
rxn10221: Phosphatidate cytidylyltransferase (EC 2.7.7.41) | 1,2-dianteisoheptadecanoyl-sn-glycerol 3-phosphate + CTP <=> CDP-1,2-dianteisoheptadecanoylglycerol + Pyrophosphate | cytosol | 2.7.7.41 | cdsA | -
rxn10227: CDP-diacylglycerol--serine O-phosphatidyltransferase (EC 2.7.8.8) | CDP-1,2-dianteisoheptadecanoylglycerol + L-Serine => CMP + Dianteisoheptadecanoylphosphatidylserine + H+ | cytosol | 2.7.8.8 | pssA | -
rxn10233: Phosphatidylserine decarboxylase (EC 4.1.1.65) | Dianteisoheptadecanoylphosphatidylserine + 2 H+ <=> CO2 + Dianteisoheptadecanoylphosphatidylethanolamine | cytosol | 4.1.1.65 | psd | -
rxn10260: CDP-diacylglycerol--glycerol-3-phosphate 3-phosphatidyltransferase (EC 2.7.8.5) | CDP-1,2-dianteisoheptadecanoylglycerol + sn-Glycerol 3-phosphate <=> CMP + Dianteisoheptadecanoylphosphatidylglycerophosphate | cytosol | 2.7.8.5 | pgsA | -
rxn10266: anteisoheptadecanoyl-Phosphatidylglycerophosphate phosphohydrolase | Dianteisoheptadecanoylphosphatidylglycerophosphate + H2O => Dianteisoheptadecanoylphosphatidylglycerol + H+ + Orthophosphate | cytosol | 3.1.3.27 | - | -
rxn10329: anteisoheptadecanoyl-lysylphosphatidylglycerol synthesis | ATP + Dianteisoheptadecanoylphosphatidylglycerol + H+ + L-Lysine => AMP + Anteisoheptadecanoyllysylphophatidylglycerol + Pyrophosphate | cytosol | - | - | -
rxn10239: Diacylglycerol kinase (EC 2.7.1.107) | 1,2-dianteisoheptadecanoyl-sn-glycerol 3-phosphate + H2O => 1,2-Dianteisoheptadecanoyl-sn-glycerol + H+ + Orthophosphate | cytosol | 2.7.1.107 | unpK | -
rxn10254: Diacylglycerol kinase (EC 2.7.1.107) | ATP + 1,2-Dianteisoheptadecanoyl-sn-glycerol => ADP + 1,2-dianteisoheptadecanoyl-sn-glycerol 3-phosphate | cytosol | 2.7.1.107 | unpK | -
rxn10284: 1,2-diacylglycerol 3-glucosyltransferase (EC 2.4.1.157) | 1,2-Dianteisoheptadecanoyl-sn-glycerol + UDP-glucose <=> Monoglucosyl-1,2 dianteisoheptadecanoylglycerol + UDP | cytosol | 2.4.1.157 | ykoN | -
rxn10275: diglucosyldiacylglycerol synthase (LTA membrane anchor synthesis) | Monoglucosyl-1,2 dianteisoheptadecanoylglycerol + UDP-glucose <=> Diglucosyl-1,2 dianteisoheptadecanoylglycerol + UDP | cytosol | - | ugtP | -
rxn10248: anteisoheptadecanoyl-UDP-glucosyltransferase (triglucosyl) | Diglucosyl-1,2 dianteisoheptadecanoylglycerol + UDP-glucose <=> Triglucosyl-1,2 dianteisoheptadecanoylglycerol + UDP | cytosol | - | - | -
rxn10293: CDP-glycerol:poly(glycerophosphate) glycerophosphotransferase (EC 2.7.8.12) | 24 CDP-glycerol + Diglucosyl-1,2 dianteisoheptadecanoylglycerol <=> 24 CMP + Anteisoheptadecanoyllipoteichoic acid (n=24), linked, unsubstituted | cytosol | 2.7.8.12 | tagF | -
rxn10302: Poly(glycerol-phosphate) alpha-glucosyltransferase (EC 2.4.1.52) | Anteisoheptadecanoyllipoteichoic acid (n=24), linked, unsubstituted + 24 UDP-glucose <=> Anteisoheptadecanoyllipoteichoic acid (n=24), linked, glucose substituted + 24 UDP | cytosol | 2.4.1.52 | tagE | -
rxn10311: Undecaprenyl-phosphate N-acetylglucosaminyl 1-phosphate transferase (EC 2.7.8.-) | Anteisoheptadecanoyllipoteichoic acid (n=24), linked, unsubstituted + 24 UDP-N-acetyl-D-glucosamine <=> Anteisoheptadecanoyllipoteichoic acid (n=24), linked, N-acetyl-D-glucosamine + 24 UDP | cytosol | 2.7.8.- | tagO | -
rxn10320: Cell envelope-associated transcriptional attenuator LytR-CpsA-Psr, subfamily F2 (as in PMID19099556) | 24 D-Alanine + 24 ATP + Anteisoheptadecanoyllipoteichoic acid (n=24), linked, unsubstituted => 24 AMP + Anteisoheptadecanoyllipoteichoic acid (n=24), linked, D-alanine substituted + 24 Pyrophosphate | cytosol | - | tagV | -
rxn10209: Phosphate:acyl-ACP acyltransferase PlsX;Acyl-phosphate:glycerol-3-phosphate O-acyltransferase PlsY(BSU18070) | Anteiso-C15:0 CoA Anteisopentadecanoyl-CoA + sn-Glycerol 3-phosphate => CoA + 1-anteisopentadecanoyl-sn-glycerol 3-phosphate | cytosol | 2.3.1.15 | plsX and plsY | -
rxn10218: 1-acyl-sn-glycerol-3-phosphate acyltransferase (EC 2.3.1.51) | 1-anteisopentadecanoyl-sn-glycerol 3-phosphate + Anteiso-C15:0 CoA Anteisopentadecanoyl-CoA => CoA + 1,2-dianteisopentadecanoyl-sn-glycerol 3-phosphate | cytosol | 2.3.1.51 | plsC | -
rxn10224: Phosphatidate cytidylyltransferase (EC 2.7.7.41) | 1,2-dianteisopentadecanoyl-sn-glycerol 3-phosphate + CTP <=> CDP-1,2-dianteisopentadecanoylglycerol + Pyrophosphate | cytosol | 2.7.7.41 | cdsA | -
rxn10230: CDP-diacylglycerol--serine O-phosphatidyltransferase (EC 2.7.8.8) | CDP-1,2-dianteisopentadecanoylglycerol + L-Serine => CMP + Dianteisopentadecanoylphosphatidylserine + H+ | cytosol | 2.7.8.8 | pssA | -
rxn10236: Phosphatidylserine decarboxylase (EC 4.1.1.65) | Dianteisopentadecanoylphosphatidylserine + 2 H+ <=> CO2 + Dianteisopentadecanoylphosphatidylethanolamine | cytosol | 4.1.1.65 | psd | -
rxn10263: CDP-diacylglycerol--glycerol-3-phosphate 3-phosphatidyltransferase (EC 2.7.8.5) | CDP-1,2-dianteisopentadecanoylglycerol + sn-Glycerol 3-phosphate <=> CMP + Dianteisopentadecanoylphosphatidylglycerophosphate | cytosol | 2.7.8.5 | pgsA | -
rxn10269: anteisopentadecanoyl-Phosphatidylglycerophosphate phosphohydrolase | Dianteisopentadecanoylphosphatidylglycerophosphate + H2O => Dianteisopentadecanoylphosphatidylglycerol + H+ + Orthophosphate | cytosol | 3.1.3.27 | - | -
rxn10332: anteisopentadecanoyl-lysylphosphatidylglycerol synthesis | ATP + Dianteisopentadecanoylphosphatidylglycerol + H+ + L-Lysine => AMP + Anteisopentadecanoyllysylphophatidylglycerol + Pyrophosphate | cytosol | - | - | -
rxn10242: Diacylglycerol kinase (EC 2.7.1.107) | 1,2-dianteisopentadecanoyl-sn-glycerol 3-phosphate + H2O => 1,2-Dianteisopentadecanoyl-sn-glycerol + H+ + Orthophosphate | cytosol | 2.7.1.107 | unpK | -
rxn10257: Diacylglycerol kinase (EC 2.7.1.107) | ATP + 1,2-Dianteisopentadecanoyl-sn-glycerol => ADP + 1,2-dianteisopentadecanoyl-sn-glycerol 3-phosphate | cytosol | 2.7.1.107 | unpK | -
rxn10287: 1,2-diacylglycerol 3-glucosyltransferase (EC 2.4.1.157) | 1,2-Dianteisopentadecanoyl-sn-glycerol + UDP-glucose <=> Monoglucosyl-1,2 dianteisopentadecanoylglycerol + UDP | cytosol | 2.4.1.157 | ykoN | -
rxn10278: diglucosyldiacylglycerol synthase (LTA membrane anchor synthesis) | Monoglucosyl-1,2 dianteisopentadecanoylglycerol + UDP-glucose <=> Diglucosyl-1,2 dianteisopentadecanoylglycerol + UDP | cytosol | - | ugtP | -
rxn10251: anteisopentadecanoyl-UDP-glucosyltransferase (triglucosyl) | Diglucosyl-1,2 dianteisopentadecanoylglycerol + UDP-glucose <=> Triglucosyl-1,2 dianteisopentadecanoylglycerol + UDP | cytosol | - | - | -
rxn10296: CDP-glycerol:poly(glycerophosphate) glycerophosphotransferase (EC 2.7.8.12) | 24 CDP-glycerol + Diglucosyl-1,2 dianteisopentadecanoylglycerol <=> Anteisopentadecanoyllipoteichoic acid (n=24), linked, unsubstituted + 24 CMP | cytosol | 2.7.8.12 | tagF | -
rxn10305: Poly(glycerol-phosphate) alpha-glucosyltransferase (EC 2.4.1.52) | Anteisopentadecanoyllipoteichoic acid (n=24), linked, unsubstituted + 24 UDP-glucose <=> Anteisopentadecanoyllipoteichoic acid (n=24), linked, glucose substituted + 24 UDP | cytosol | 2.4.1.52 | tagE | -
rxn10314: Undecaprenyl-phosphate N-acetylglucosaminyl 1-phosphate transferase (EC 2.7.8.-) | Anteisopentadecanoyllipoteichoic acid (n=24), linked, unsubstituted + 24 UDP-N-acetyl-D-glucosamine <=> Anteisopentadecanoyllipoteichoic acid (n=24), linked, N-acetyl-D-glucosamine + 24 UDP | cytosol | 2.7.8.- | tagO | -
rxn10323: Cell envelope-associated transcriptional attenuator LytR-CpsA-Psr, subfamily F2 (as in PMID19099556) | 24 D-Alanine + Anteisopentadecanoyllipoteichoic acid (n=24), linked, unsubstituted + 24 ATP + H+ => 24 AMP + Anteisopentadecanoyllipoteichoic acid (n=24), linked, D-alanine substituted + 24 Pyrophosphate | cytosol | - | tagV | -
rxn10210: Phosphate:acyl-ACP acyltransferase PlsX;Acyl-phosphate:glycerol-3-phosphate O-acyltransferase PlsY(BSU18070) | Iso-C16:0 CoA Isohexadecanoyl-CoA + sn-Glycerol 3-phosphate => CoA + 1-isohexadecanoyl-sn-glycerol 3-phosphate | cytosol | 2.3.1.15 | plsX and plsY | -
rxn10219: 1-acyl-sn-glycerol-3-phosphate acyltransferase (EC 2.3.1.51) | 1-isohexadecanoyl-sn-glycerol 3-phosphate + Iso-C16:0 CoA Isohexadecanoyl-CoA => CoA + 1,2-diisohexadecanoyl-sn-glycerol 3-phosphate | cytosol | 2.3.1.51 | plsC | -
rxn10225: Phosphatidate cytidylyltransferase (EC 2.7.7.41) | 1,2-diisohexadecanoyl-sn-glycerol 3-phosphate + CTP <=> CDP-1,2-diisohexadecanoylglycerol + Pyrophosphate | cytosol | 2.7.7.41 | cdsA | -
rxn10231: CDP-diacylglycerol--serine O-phosphatidyltransferase (EC 2.7.8.8) | CDP-1,2-diisohexadecanoylglycerol + L-Serine => CMP + Diisohexadecanoylphosphatidylserine + H+ | cytosol | 2.7.8.8 | pssA | -
rxn10237: Phosphatidylserine decarboxylase (EC 4.1.1.65) | Diisohexadecanoylphosphatidylserine + 2 H+ <=> CO2 + Diisohexadecanoylphosphatidylethanolamine | cytosol | 4.1.1.65 | psd | -
rxn10264: CDP-diacylglycerol--glycerol-3-phosphate 3-phosphatidyltransferase (EC 2.7.8.5) | CDP-1,2-diisohexadecanoylglycerol + sn-Glycerol 3-phosphate <=> CMP + Diisohexadecanoylphosphatidylglycerophosphate | cytosol | 2.7.8.5 | pgsA | -
rxn10270: isohexadecanoyl-Phosphatidylglycerophosphate phosphohydrolase | Diisohexadecanoylphosphatidylglycerophosphate + H2O => Diisohexadecanoylphosphatidylglycerol + H+ + Orthophosphate | cytosol | 3.1.3.27 | - | -
rxn10333: isohexadecanoyl-lysylphosphatidylglycerol synthesis | ATP + Diisohexadecanoylphosphatidylglycerol + H+ + L-Lysine => AMP + Isohexadecanoyllysylphophatidylglycerol + Pyrophosphate | cytosol | - | - | -
rxn10243: Diacylglycerol kinase (EC 2.7.1.107) | 1,2-diisohexadecanoyl-sn-glycerol 3-phosphate + H2O => 1,2-Diisohexadecanoyl-sn-glycerol + H+ + Orthophosphate | cytosol | 2.7.1.107 | unpK | -
rxn10258: Diacylglycerol kinase (EC 2.7.1.107) | ATP + 1,2-Diisohexadecanoyl-sn-glycerol => ADP + 1,2-diisohexadecanoyl-sn-glycerol 3-phosphate | cytosol | 2.7.1.107 | unpK | -
rxn10288: 1,2-diacylglycerol 3-glucosyltransferase (EC 2.4.1.157) | 1,2-Diisohexadecanoyl-sn-glycerol + UDP-glucose <=> Monoglucosyl-1,2 diisohexadecanoylglycerol + UDP | cytosol | 2.4.1.157 | ykoN | -
rxn10279: diglucosyldiacylglycerol synthase (LTA membrane anchor synthesis) | Monoglucosyl-1,2 diisohexadecanoylglycerol + UDP-glucose <=> Diglucosyl-1,2 diisohexadecanoylglycerol + UDP | cytosol | - | ugtP | -
rxn10252: isohexadecanoyl-UDP-glucosyltransferase (triglucosyl) | Diglucosyl-1,2 diisohexadecanoylglycerol + UDP-glucose <=> Triglucosyl-1,2 diisohexadecanoylglycerol + UDP | cytosol | - | - | -
rxn10297: CDP-glycerol:poly(glycerophosphate) glycerophosphotransferase (EC 2.7.8.12) | 24 CDP-glycerol + Diglucosyl-1,2 diisohexadecanoylglycerol <=> 24 CMP + Isohexadecanoyllipoteichoic acid (n=24), linked, unsubstituted | cytosol | 2.7.8.12 | tagF | -
rxn10306: Poly(glycerol-phosphate) alpha-glucosyltransferase (EC 2.4.1.52) | Isohexadecanoyllipoteichoic acid (n=24), linked, unsubstituted + 24 UDP-glucose <=> Isohexadecanoyllipoteichoic acid (n=24), linked, glucose substituted + 24 UDP | cytosol | 2.4.1.52 | tagE | -
rxn10315: Undecaprenyl-phosphate N-acetylglucosaminyl 1-phosphate transferase (EC 2.7.8.-) | Isohexadecanoyllipoteichoic acid (n=24), linked, unsubstituted + 24 UDP-N-acetyl-D-glucosamine <=> Isohexadecanoyllipoteichoic acid (n=24), linked, N-acetyl-D-glucosamine + 24 UDP | cytosol | 2.7.8.- | tagO | -
rxn10324: Cell envelope-associated transcriptional attenuator LytR-CpsA-Psr, subfamily F2 (as in PMID19099556) | 24 D-Alanine + 24 ATP + Isohexadecanoyllipoteichoic acid (n=24), linked, unsubstituted => 24 AMP + Isohexadecanoyllipoteichoic acid (n=24), linked, D-alanine substituted + 24 Pyrophosphate | cytosol | - | tagV | -
rxn05450: Enoyl-[acyl-carrier-protein] reductase [NADH] (EC 1.3.1.9);Enoyl-[acyl-carrier-protein] reductase [FMN] (EC 1.3.1.9) homolog(BSU26800) | 14-methyl-trans-pentadec-2-enoyl-ACP + H+ + NADH => 14-methyl-pentadecanoyl-ACP + NAD+ | cytosol | 1.3.1.9 | fabI or yrpB | -
rxn05449: Enoyl-[acyl-carrier-protein] reductase [NADH] (EC 1.3.1.9);Enoyl-[acyl-carrier-protein] reductase [FMN] (EC 1.3.1.9) homolog(BSU26800) | 12-methyl-trans-tridec-2-enoyl-ACP + H+ + NADH => 12-methyl-tridecanoyl-ACP + NAD+ | cytosol | 1.3.1.9 | fabI or yrpB | -
rxn05448: Enoyl-[acyl-carrier-protein] reductase [NADH] (EC 1.3.1.9);Enoyl-[acyl-carrier-protein] reductase [FMN] (EC 1.3.1.9) homolog(BSU26800) | 10-methyl-trans-undec-2-enoyl-ACP + H+ + NADH => 10-methyl-undecanoyl-ACP + NAD+ | cytosol | 1.3.1.9 | fabI or yrpB | -
rxn05447: Enoyl-[acyl-carrier-protein] reductase [NADH] (EC 1.3.1.9);Enoyl-[acyl-carrier-protein] reductase [FMN] (EC 1.3.1.9) homolog(BSU26800) | 8-methyl-trans-non-2-enoyl-ACP + H+ + NADH => 8-methyl-nonanoyl-ACP + NAD+ | cytosol | 1.3.1.9 | fabI or yrpB | -
rxn05446: Enoyl-[acyl-carrier-protein] reductase [NADH] (EC 1.3.1.9);Enoyl-[acyl-carrier-protein] reductase [FMN] (EC 1.3.1.9) homolog(BSU26800) | 6-methyl-trans-hept-2-enoyl-ACP + H+ + NADH => 6-methyl-heptanoyl-ACP + NAD+ | cytosol | 1.3.1.9 | fabI or yrpB | -
rxn05445: Enoyl-[acyl-carrier-protein] reductase [NADH] (EC 1.3.1.9);Enoyl-[acyl-carrier-protein] reductase [FMN] (EC 1.3.1.9) homolog(BSU26800) | 4-methyl-trans-pent-2-enoyl-ACP + H+ + NADH => 4-methyl-pentanoyl-ACP + NAD+ | cytosol | 1.3.1.9 | fabI or yrpB | -
rxn10205: Phosphate:acyl-ACP acyltransferase PlsX;Acyl-phosphate:glycerol-3-phosphate O-acyltransferase PlsY(BSU18070) | Iso-C17:0 CoA Isoheptadecanoyl-CoA + sn-Glycerol 3-phosphate => CoA + 1-isoheptadecanoyl-sn-glycerol 3-phosphate | cytosol | 2.3.1.15 | plsX and plsY | -
rxn10214: 1-acyl-sn-glycerol-3-phosphate acyltransferase (EC 2.3.1.51) | 1-isoheptadecanoyl-sn-glycerol 3-phosphate + Iso-C17:0 CoA Isoheptadecanoyl-CoA => CoA + 1,2-diisoheptadecanoyl-sn-glycerol 3-phosphate | cytosol | 2.3.1.51 | plsC | -
rxn10220: Phosphatidate cytidylyltransferase (EC 2.7.7.41) | 1,2-diisoheptadecanoyl-sn-glycerol 3-phosphate + CTP <=> CDP-1,2-diisoheptadecanoylglycerol + Pyrophosphate | cytosol | 2.7.7.41 | cdsA | -
rxn10226: CDP-diacylglycerol--serine O-phosphatidyltransferase (EC 2.7.8.8) | CDP-1,2-diisoheptadecanoylglycerol + L-Serine => CMP + Diisoheptadecanoylphosphatidylserine + H+ | cytosol | 2.7.8.8 | pssA | -
rxn10232: Phosphatidylserine decarboxylase (EC 4.1.1.65) | Diisoheptadecanoylphosphatidylserine + 2 H+ <=> CO2 + Diisoheptadecanoylphosphatidylethanolamine | cytosol | 4.1.1.65 | psd | -
rxn10259: CDP-diacylglycerol--glycerol-3-phosphate 3-phosphatidyltransferase (EC 2.7.8.5) | CDP-1,2-diisoheptadecanoylglycerol + sn-Glycerol 3-phosphate <=> CMP + Diisoheptadecanoylphosphatidylglycerophosphate | cytosol | 2.7.8.5 | pgsA | -
rxn10265: isoheptadecanoyl-Phosphatidylglycerophosphate phosphohydrolase | Diisoheptadecanoylphosphatidylglycerophosphate + H2O => Diisoheptadecanoylphosphatidylglycerol + H+ + Orthophosphate | cytosol | 3.1.3.27 | - | -
rxn10328: isoheptadecanoyl-lysylphosphatidylglycerol synthesis | ATP + Diisoheptadecanoylphosphatidylglycerol + H+ + L-Lysine => AMP + Isoheptadecanoyllysylphophatidylglycerol + Pyrophosphate | cytosol | - | - | -
rxn10238: Diacylglycerol kinase (EC 2.7.1.107) | 1,2-diisoheptadecanoyl-sn-glycerol 3-phosphate + H2O => 1,2-Diisoheptadecanoyl-sn-glycerol + H+ + Orthophosphate | cytosol | 2.7.1.107 | unpK | -
rxn10253: Diacylglycerol kinase (EC 2.7.1.107) | 1,2-Diisoheptadecanoyl-sn-glycerol + ATP => ADP + 1,2-diisoheptadecanoyl-sn-glycerol 3-phosphate | cytosol | 2.7.1.107 | unpK | -
rxn10283: 1,2-diacylglycerol 3-glucosyltransferase (EC 2.4.1.157) | 1,2-Diisoheptadecanoyl-sn-glycerol + UDP-glucose <=> Monoglucosyl-1,2 diisoheptadecanoylglycerol + UDP | cytosol | 2.4.1.157 | ykoN | -
rxn10274: diglucosyldiacylglycerol synthase (LTA membrane anchor synthesis) | Monoglucosyl-1,2 diisoheptadecanoylglycerol + UDP-glucose <=> Diglucosyl-1,2 diisoheptadecanoylglycerol + UDP | cytosol | - | ugtP | -
rxn10247: isoheptadecanoyl-UDP-glucosyltransferase (triglucosyl) | Diglucosyl-1,2 diisoheptadecanoylglycerol + UDP-glucose <=> Triglucosyl-1,2 diisoheptadecanoylglycerol + UDP | cytosol | - | - | -
rxn10292: CDP-glycerol:poly(glycerophosphate) glycerophosphotransferase (EC 2.7.8.12) | 24 CDP-glycerol + Diglucosyl-1,2 diisoheptadecanoylglycerol <=> 24 CMP + Isoheptadecanoyllipoteichoic acid (n=24), linked, unsubstituted | cytosol | 2.7.8.12 | tagF | -
rxn10301: Poly(glycerol-phosphate) alpha-glucosyltransferase (EC 2.4.1.52) | Isoheptadecanoyllipoteichoic acid (n=24), linked, unsubstituted + 24 UDP-glucose <=> Isoheptadecanoyllipoteichoic acid (n=24), linked, glucose substituted + 24 UDP | cytosol | 2.4.1.52 | tagE | -
rxn10310: Undecaprenyl-phosphate N-acetylglucosaminyl 1-phosphate transferase (EC 2.7.8.-) | Isoheptadecanoyllipoteichoic acid (n=24), linked, unsubstituted + 24 UDP-N-acetyl-D-glucosamine <=> Isoheptadecanoyllipoteichoic acid (n=24), linked, N-acetyl-D-glucosamine + 24 UDP | cytosol | 2.7.8.- | tagO | -